Cardiolipin Biosynthesis CL(10:0/a-13:0/16:0/17:0) (PW180904)

Organism: Homo sapiens
Category: Metabolic

Summary:
Cardiolipin (CL) is an important component of the inner mitochondrial membrane where it constitutes about 20% of the total lipid composition. It is essential for the optimal function of numerous enzymes that are involved in mitochondrial energy metabolism (Wikipedia). Cardiolipin biosynthesis occurs mainly in the mitochondria, but there also exists an alternative synthesis route for CDP-diacylglycerol that takes place in the endoplasmic reticulum. This second route may supplement this pathway. All membrane-localized enzymes are coloured dark green in the image. First, dihydroxyacetone phosphate (or glycerone phosphate) from glycolysis is used by the cytosolic enzyme glycerol-3-phosphate dehydrogenase [NAD(+)] to synthesize sn-glycerol 3-phosphate. Second, the mitochondrial outer membrane enzyme glycerol-3-phosphate acyltransferase esterifies an acyl-group to the sn-1 position of sn-glycerol 3-phosphate to form 1-acyl-sn-glycerol 3-phosphate (lysophosphatidic acid or LPA). Third, the enzyme 1-acyl-sn-glycerol-3-phosphate acyltransferase converts LPA into phosphatidic acid (PA or 1,2-diacyl-sn-glycerol 3-phosphate) by esterifying an acyl-group to the sn-2 position of the glycerol backbone. PA is then transferred to the inner mitochondrial membrane to continue cardiolipin synthesis. Fourth, magnesium-dependent phosphatidate cytidylyltransferase catalyzes the conversion of PA into CDP-diacylglycerol. Fifth, CDP-diacylglycerol--glycerol-3-phosphate 3-phosphatidyltransferase synthesizes phosphatidylglycerophosphate (PGP). Sixth, phosphatidylglycerophosphatase and protein-tyrosine phosphatase dephosphorylates PGP to form phosphatidylglycerol (PG). Last, cardiolipin synthase catalyzes the synthesis of cardiolipin by transferring a phosphatidyl group from a second CDP-diacylglycerol to PG. It requires a divalent metal cation cofactor.

Reactions among these elements:
1. Dihydroxyacetone phosphate + NADH => Glycerol 3-phosphate + NAD; catalyst: Glycerol-3-phosphate dehydrogenase [NAD(+)], cytoplasmic (GPD1)
2. Decanoyl-CoA + Glycerol 3-phosphate => Coenzyme A + LysoPA(10:0/0:0); catalyst: Glycerol-3-phosphate acyltransferase (GPAM), glycerol-3-phosphate acyltransferase
3. LysoPA(10:0/0:0) + Anteisotridecanoyl-CoA => Coenzyme A + PA(10:0/a-13:0); catalyst: 1-Acyl-sn-glycerol-3-phosphate acyltransferase epsilon

Proteins:
Glycerol-3-phosphate dehydrogenase [NAD(+)], cytoplasmic (GPD1, P21695); 1-Acyl-sn-glycerol-3-phosphate acyltransferase epsilon (AGPAT5, Q9NUQ2); Phosphatidate cytidylyltransferase 2 (CDS2, O95674); CDP-diacylglycerol--glycerol-3-phosphate 3-phosphatidyltransferase, mitochondrial (PGS1, Q32NB8); Phosphatidylglycerophosphatase and protein-tyrosine phosphatase 1 (PTPMT1, Q8WUK0); Cardiolipin synthase (CRLS1, Q9UJA2); Glycerol-3-phosphate acyltransferase

Genes in the diagram:
GPAM

Metabolites:
Anteisotridecanoyl-CoA; Coenzyme A; Cytidine monophosphate; Cytidine triphosphate; Decanoyl-CoA; Dihydroxyacetone phosphate; Glycerol 3-phosphate; Hydrogen Ion; LysoPA(10:0/0:0); NAD; NADH; PA(10:0/a-13:0); PG(16:0/16:0); Phosphate; Pyrophosphate; Water

References:
PMID 16678169, PMID 21173190, PMID 22409430, PMID 16460752